189426.0 (lanl/friendlyNets): Thiamine metabolism
Organism: Paenibacillus odorifer
6 reactions and 6 genes.
The model file names no subsystems; reactions are grouped by the subsystem or pathway that their identifiers have in BiGG, VMH, KEGG or MetaCyc, so a group may be only a fragment of its pathway.

- Thiamin + ATP => AMP + TPP + H+ in the cytosol. ATP:thiamine diphosphotransferase (EC 2.7.6.2), encoded by AIQ74790.1.
- Pyruvate + H+ + Glyceraldehyde3-phosphate => CO2 + 1-deoxy-D-xylulose5-phosphate in the cytosol. 1-Deoxy-D-xylulose-5-phosphate pyruvate-lyase (carboxylating) (EC 2.2.1.7), encoded by AIQ75635.1.
- 4-Methyl-5--2-hydroxyethyl-thiazole + ATP => ADP + H+ + 4-Methyl-5--2-phosphoethyl-thiazole in the cytosol. ATP:4-methyl-5-(2-hydroxyethyl)-thiazole 2-phosphotransferase (EC 2.7.1.50), encoded by AIQ74044.1.
- 4-Methyl-5--2-phosphoethyl-thiazole + 4-Amino-2-methyl-5-diphosphomethylpyrimidine => Thiamine phosphate + PPi in the cytosol. 2-methyl-4-amino-5-hydroxymethylpyrimidine-diphosphate:4-methyl-5-(2-phosphoethyl)-thiazole 2-methyl-4-aminopyridine-5-methenyltransferase (EC 2.5.1.3), encoded by AIQ73461.1 or AIQ74043.1.
- S-Adenosyl-L-methionine + AIR <=> CO + Formate + L-Methionine + H+ + 4-Amino-5-phosphomethyl-2-methylpyrimidine + 5'-Deoxyadenosine in the cytosol. thiC (gene name) (EC 4.1.99.17), encoded by AIQ76617.1.
- 2-(2-Carboxy-4-methylthiazol-5-yl)ethyl phosphate + 2 H+ + 4-Amino-2-methyl-5-diphosphomethylpyrimidine => CO2 + PPi + Thiamine phosphate in the cytosol. thiamine-phosphate diphosphorylase (EC 2.5.1.3), encoded by AIQ73461.1 or AIQ74043.1.

Genes: AIQ73461.1, AIQ74043.1, AIQ74790.1, AIQ75635.1, AIQ74044.1, AIQ76617.1